A KEGG organism pathway
Organism: Staphylococcus xylosus SMQ-121 (Prokaryotes > Bacteria > Bacilli > Staphylococcus)
Genes are placed on KEGG's reference pathway by orthology. The organism may not use every step.

Reaction sequence 1
1. Nitrate => Nitrite. Nitrite + Acceptor + H2O <=> Nitrate + Reduced acceptor (R00798, EC 1.7.99.-). Catalysed by nitrate reductase / nitrite oxidoreductase, alpha subunit: SXYLSMQ121_0534; nitrate reductase / nitrite oxidoreductase, beta subunit: SXYLSMQ121_0535; nitrate reductase gamma subunit: SXYLSMQ121_0537. Alternatively: Nitrate + Hydroquinone <=> Nitrite + Quinone + H2O (R09497, EC 1.7.5.1). Catalysed by nitrate reductase / nitrite oxidoreductase, alpha subunit: SXYLSMQ121_0534; nitrate reductase / nitrite oxidoreductase, beta subunit: SXYLSMQ121_0535; nitrate reductase gamma subunit: SXYLSMQ121_0537.
2. Nitrite => Ammonia. Ammonia + 3 NAD+ + 2 H2O <=> Nitrite + 3 NADH + 3 H+ (R00787, EC 1.7.1.4). Catalysed by nitrite reductase [NAD(P)H] small subunit: SXYLSMQ121_0531; nitrite reductase [NAD(P)H] large subunit: SXYLSMQ121_0530.

The pathway described above: Nitrogen cycle - Staphylococcus xylosus SMQ-121
KEGG pathway sxl01310
Class: Pathway map
